Propanoate metabolism in Enterococcus faecium HF50215
Subsystem of AGORA2 Enterococcus faecium HF50215, a genome-scale metabolic model of Enterococcus faecium HF50215, version 2.01. It holds 4 reactions and 4 genes.

1. Acetoacetyl Coenzyme A:Acetate Coa-Transferase (AACOAT), EC 6.2.1.16
   Acetoacetate + ATP + CoA -> Acetoacetyl-CoA + AMP + Diphosphate  (cytosol)
   Genes: SSG_RS09890 and unknown gene

2. 2-Oxobutanoate formate lyase (OBTFL), EC 2.3.1.54
   2-Oxobutanoate + CoA -> Formate + Propanoyl-CoA  (cytosol)
   Genes: SSG_RS11420

3. Phosphate acetyltransferase (PTA2), EC 2.3.1.8
   phosphate + Propanoyl-CoA -> CoA + Propanoyl phosphate  (cytosol)
   Genes: SSG_RS06930

4. Propionate kinase (PPAKr), EC 2.7.2.1
   ADP + Propanoyl phosphate <-> ATP + Propionate  (cytosol)
   Genes: SSG_RS13290

Genes: SSG_RS09890, SSG_RS11420, SSG_RS13290, SSG_RS06930